A KEGG organism pathway
Organism: Sulfolobus acidocaldarius SUSAZ (Prokaryotes > Archaea > Thermoproteota > Sulfolobus) (part 4 of 5)
Derived from the reference map by orthology, which does not show that the pathway is active here.

Further reactions
3-Oxodecanoyl-[acp] <=> (3R)-3-Hydroxydecanoyl-[acyl-carrier protein]. (3R)-3-Hydroxydecanoyl-[acyl-carrier protein] + NADP+ <=> 3-Oxodecanoyl-[acp] + NADPH (R04534, EC 1.1.1.100). Catalysed by 3-oxoacyl-[acyl-carrier protein] reductase: SUSAZ_00795, fabG, SUSAZ_06250, SUSAZ_09080.
3-Oxododecanoyl-[acp] <=> (3R)-3-Hydroxydodecanoyl-[acyl-carrier protein]. (3R)-3-Hydroxydodecanoyl-[acyl-carrier protein] + NADP+ <=> 3-Oxododecanoyl-[acp] + NADPH + H+ (R04964, EC 1.1.1.100). Catalysed by 3-oxoacyl-[acyl-carrier protein] reductase: SUSAZ_00795, fabG, SUSAZ_06250, SUSAZ_09080.
3-Oxotetradecanoyl-[acp] <=> (3R)-3-Hydroxytetradecanoyl-[acyl-carrier protein]. (3R)-3-Hydroxytetradecanoyl-[acyl-carrier protein] + NADP+ <=> 3-Oxotetradecanoyl-[acp] + NADPH + H+ (R04566, EC 1.1.1.100). Catalysed by 3-oxoacyl-[acyl-carrier protein] reductase: SUSAZ_00795, fabG, SUSAZ_06250, SUSAZ_09080.
3-Oxohexadecanoyl-[acp] <=> (3R)-3-Hydroxypalmitoyl-[acyl-carrier protein]. (3R)-3-Hydroxypalmitoyl-[acyl-carrier protein] + NADP+ <=> 3-Oxohexadecanoyl-[acp] + NADPH + H+ (R04543, EC 1.1.1.100). Catalysed by 3-oxoacyl-[acyl-carrier protein] reductase: SUSAZ_00795, fabG, SUSAZ_06250, SUSAZ_09080.
7,9,12-Octaketide intermediate 3 <=> Octaketide bicyclic intermediate. 7,9,12-Octaketide intermediate 3 <=> Octaketide bicyclic intermediate + H2O (R09305, EC 4.-.-.-). Catalysed by cyclase: SUSAZ_09835.
3-Oxo-OPC8-CoA <=> OPC6-CoA. OPC6-CoA + Acetyl-CoA <=> CoA + 3-Oxo-OPC8-CoA (R07891, EC 2.3.1.16). Catalysed by acetyl-CoA acyltransferase: SUSAZ_05200.
3-Oxo-OPC6-CoA <=> OPC4-CoA. OPC4-CoA + Acetyl-CoA <=> CoA + 3-Oxo-OPC6-CoA (R07895, EC 2.3.1.16). Catalysed by acetyl-CoA acyltransferase: SUSAZ_05200.
3-Oxo-OPC4-CoA <=> (+)-7-Isojasmonic acid CoA. (+)-7-Isojasmonic acid CoA + Acetyl-CoA <=> CoA + 3-Oxo-OPC4-CoA (R07899, EC 2.3.1.16). Catalysed by acetyl-CoA acyltransferase: SUSAZ_05200.
Dolichyl phosphate <=> N-Acetyl-D-glucosaminyldiphosphodolichol. UDP-N-acetyl-alpha-D-glucosamine + Dolichyl phosphate <=> UMP + N-Acetyl-D-glucosaminyldiphosphodolichol (R05969, EC 2.7.8.15). Catalysed by UDP-N-acetylglucosamine--dolichyl-phosphate N-acetylglucosaminephosphotransferase: SUSAZ_00450.
(R)-3-Hydroxybutanoyl-CoA <=> Crotonoyl-CoA. (R)-3-Hydroxybutanoyl-CoA <=> Crotonoyl-CoA + H2O (R03027, EC 4.2.1.55). Catalysed by 3-hydroxybutyryl-CoA dehydratase: SUSAZ_04975.
(2S)-Ethylmalonyl-CoA <=> (2R)-Ethylmalonyl-CoA (R09979, EC 5.1.99.1). Catalysed by methylmalonyl-CoA/ethylmalonyl-CoA epimerase: SUSAZ_04225.
D-Erythrose 4-phosphate + Glycerone phosphate <=> Sedoheptulose 1,7-bisphosphate. Sedoheptulose 1,7-bisphosphate <=> Glycerone phosphate + D-Erythrose 4-phosphate (R01829, EC 4.1.2.13). Catalysed by fructose-bisphosphate aldolase, class I: SUSAZ_02125.
6-(Hydroxymethyl)-7,8-dihydropterin <=> 6-Hydroxymethyl-7,8-dihydropterin diphosphate. ATP + 6-(Hydroxymethyl)-7,8-dihydropterin <=> AMP + 6-Hydroxymethyl-7,8-dihydropterin diphosphate (R03503, EC 2.7.6.3). Catalysed by 2-amino-4-hydroxy-6-hydroxymethyldihydropteridine diphosphokinase: SUSAZ_04305.
5'-Methylthioadenosine <=> S-Methyl-5-thio-D-ribose 1-phosphate. 5'-Methylthioadenosine + Orthophosphate <=> Adenine + S-Methyl-5-thio-D-ribose 1-phosphate (R01402, EC 2.4.2.28). Catalysed by 5'-methylthioadenosine phosphorylase: SUSAZ_04585, SUSAZ_05950.
S-Methyl-5-thio-D-ribose 1-phosphate <=> S-Methyl-5-thio-D-ribulose 1-phosphate (R04420, EC 5.3.1.23). Catalysed by methylthioribose-1-phosphate isomerase: SUSAZ_02430.
trans-Anhydromevalonate 5-phosphate <=> Isopentenyl phosphate. trans-Anhydromevalonate 5-phosphate <=> Isopentenyl phosphate + CO2 (R12895, EC 4.1.1.126). Catalysed by flavin prenyltransferase: SUSAZ_03890.
Phosphoenolpyruvate <=> Pyruvate. ATP + Pyruvate <=> ADP + Phosphoenolpyruvate (R00200, EC 2.7.1.40). Catalysed by pyruvate kinase: SUSAZ_07800.
L-2-Aminoadipate <=> 2-Oxoadipate. L-2-Aminoadipate + 2-Oxoglutarate <=> 2-Oxoadipate + L-Glutamate (R01939, EC 2.6.1.39). Catalysed by 2-aminoadipate transaminase: SUSAZ_07170.
L-Glutamate <=> L-Glutamyl-tRNA(Glu). tRNA(Glu) + L-Glutamate + ATP <=> L-Glutamyl-tRNA(Glu) + Diphosphate + AMP (R05578, EC 6.1.1.17). Catalysed by glutamyl-tRNA synthetase: SUSAZ_07230.
2-Phosphoglycolate <=> Glycolate. 2-Phosphoglycolate + H2O <=> Glycolate + Orthophosphate (R01334, EC 3.1.3.18). Catalysed by phosphoglycolate phosphatase: SUSAZ_07225.
Glycolate + Oxygen <=> Glyoxylate + Hydrogen peroxide (R00475, EC 1.1.3.15). Catalysed by glycolate dehydrogenase FAD-linked subunit: SUSAZ_01040, SUSAZ_01515.
Glyoxylate + L-Glutamate <=> 2-Oxoglutarate + Glycine. Glycine + 2-Oxoglutarate <=> Glyoxylate + L-Glutamate (R00372, EC 2.6.1.-). Catalysed by 2-aminoadipate transaminase: SUSAZ_07170.
Glyoxylate <=> Glycine. L-Alanine + Glyoxylate <=> Pyruvate + Glycine (R00369, EC 2.6.1.-). Catalysed by 2-aminoadipate transaminase: SUSAZ_07170.
3-Ketoglutaryl-[acp] methyl ester <=> 3-Hydroxyglutaryl-[acp] methyl ester. 3-Ketoglutaryl-[acp] methyl ester + NADPH + H+ <=> 3-Hydroxyglutaryl-[acp] methyl ester + NADP+ (R10116, EC 1.1.1.100). Catalysed by 3-oxoacyl-[acyl-carrier protein] reductase: SUSAZ_00795, fabG, SUSAZ_06250, SUSAZ_09080.
3-Ketopimeloyl-[acp] methyl ester <=> 3-Hydroxypimeloyl-[acp] methyl ester. 3-Ketopimeloyl-[acp] methyl ester + NADPH + H+ <=> 3-Hydroxypimeloyl-[acp] methyl ester + NADP+ (R10120, EC 1.1.1.100). Catalysed by 3-oxoacyl-[acyl-carrier protein] reductase: SUSAZ_00795, fabG, SUSAZ_06250, SUSAZ_09080.
Adenylyl-[sulfur-carrier protein] <=> Thiocarboxy-[sulfur-carrier protein]. [Enzyme]-S-sulfanylcysteine + Adenylyl-[sulfur-carrier protein] + Reduced acceptor <=> AMP + Thiocarboxy-[sulfur-carrier protein] + [Enzyme]-cysteine + Acceptor (R07461, EC 2.8.1.4). Catalysed by tRNA uracil 4-sulfurtransferase: SUSAZ_11000.
4-Hydroxybenzoate + all-trans-Polyprenyl diphosphate <=> 4-Hydroxy-3-polyprenylbenzoate. all-trans-Polyprenyl diphosphate + 4-Hydroxybenzoate <=> 4-Hydroxy-3-polyprenylbenzoate + Diphosphate (R05000, EC 2.5.1.39). Catalysed by 4-hydroxybenzoate polyprenyltransferase: ubiA (SUSAZ_10955).
4-Hydroxy-3-polyprenylbenzoate <=> 2-Polyprenylphenol. 2-Polyprenylphenol + CO2 <=> 4-Hydroxy-3-polyprenylbenzoate (R04985, EC 4.1.1.98). Catalysed by 4-hydroxy-3-polyprenylbenzoate decarboxylase: SUSAZ_06765; flavin prenyltransferase: SUSAZ_03890.
L-Aspartate 4-semialdehyde <=> (2S,4S)-4-Hydroxy-2,3,4,5-tetrahydrodipicolinate. L-Aspartate 4-semialdehyde + Pyruvate <=> (2S,4S)-4-Hydroxy-2,3,4,5-tetrahydrodipicolinate + H2O (R10147, EC 4.3.3.7). Catalysed by 4-hydroxy-tetrahydrodipicolinate synthase: SUSAZ_00815.
Xylitol <=> D-Xylulose. Xylitol + NAD+ <=> D-Xylulose + NADH + H+ (R01896, EC 1.1.1.14). Catalysed by L-iditol 2-dehydrogenase: SUSAZ_02090.
D-Xylulose <=> D-Xylulose 5-phosphate. ATP + D-Xylulose <=> ADP + D-Xylulose 5-phosphate (R01639, EC 2.7.1.17). Catalysed by xylulokinase: SUSAZ_04910.
N-Succinyl-LL-2,6-diaminoheptanedioate <=> LL-2,6-Diaminoheptanedioate. N-Succinyl-LL-2,6-diaminoheptanedioate + H2O <=> Succinate + LL-2,6-Diaminoheptanedioate (R02734, EC 3.5.1.18). Catalysed by succinyl-diaminopimelate desuccinylase: SUSAZ_07785, SUSAZ_09720.
Cob(II)yrinate a,c diamide <=> Adenosyl cobyrinate a,c diamide. 2 ATP + 2 Cob(II)yrinate a,c diamide + [Reduced NADPH---hemoprotein reductase] <=> 2 Triphosphate + 2 Adenosyl cobyrinate a,c diamide + [Oxidized NADPH---hemoprotein reductase] (R12184, EC 2.5.1.17). Catalysed by cob(I)alamin adenosyltransferase: SUSAZ_07425, SUSAZ_11175.
Adenosyl cobyrinate a,c diamide <=> Adenosyl cobyrinate hexaamide. Adenosyl cobyrinate a,c diamide + 4 L-Glutamine + 4 ATP + 4 H2O <=> Adenosyl cobyrinate hexaamide + 4 L-Glutamate + 4 Orthophosphate + 4 ADP (R05225, EC 6.3.5.10). Catalysed by adenosylcobyric acid synthase: SUSAZ_02100.
Adenosyl cobinamide phosphate <=> Adenosine-GDP-cobinamide. Adenosyl cobinamide phosphate + GTP <=> Adenosine-GDP-cobinamide + Diphosphate (R05222, EC 2.7.7.62). Catalysed by adenosylcobinamide-phosphate guanylyltransferase: SUSAZ_02005.
Adenosine-GDP-cobinamide + alpha-Ribazole <=> Cobamide coenzyme. Cobamide coenzyme + GMP <=> Adenosine-GDP-cobinamide + alpha-Ribazole (R05223, EC 2.7.8.26). Catalysed by adenosylcobinamide-GDP ribazoletransferase: SUSAZ_02095.
Phenylacetic acid <=> Phenylacetyl-CoA. ATP + Phenylacetic acid + CoA <=> AMP + Diphosphate + Phenylacetyl-CoA (R02539, EC 6.2.1.30). Catalysed by phenylacetate-CoA ligase: SUSAZ_10760.
5-Carboxy-2-pentenoyl-CoA <=> (3S)-3-Hydroxyadipyl-CoA. 5-Carboxy-2-pentenoyl-CoA + H2O <=> (3S)-3-Hydroxyadipyl-CoA (R06942, EC 4.2.1.17). Catalysed by enoyl-CoA hydratase: SUSAZ_10740.
3-Oxoadipyl-CoA <=> Succinyl-CoA. Succinyl-CoA + Acetyl-CoA <=> CoA + 3-Oxoadipyl-CoA (R00829, EC 2.3.1.16). Catalysed by acetyl-CoA acyltransferase: SUSAZ_05200.
3-Methylbutanoyl-CoA <=> 3-Methylcrotonyl-CoA. 3-Methylbutanoyl-CoA + FAD <=> 3-Methylcrotonyl-CoA + FADH2 (R04095, EC 1.3.8.7). Catalysed by acyl-CoA dehydrogenase: SUSAZ_08120.
D-Mannose 1-phosphate <=> GDP-mannose. GTP + D-Mannose 1-phosphate <=> Diphosphate + GDP-mannose (R00885, EC 2.7.7.13). Catalysed by mannose-1-phosphate guanylyltransferase: SUSAZ_00990.
Oxaloacetate <=> L-Aspartate. L-Aspartate + 2-Oxoglutarate <=> Oxaloacetate + L-Glutamate (R00355, EC 2.6.1.1). Catalysed by aspartate aminotransferase: SUSAZ_06835.
Coenzyme M 7-mercaptoheptanoylthreonine-phosphate heterodisulfide <=> Coenzyme B + Coenzyme M. Coenzyme B + Coenzyme M + 2 Oxidized ferredoxin <=> Coenzyme M 7-mercaptoheptanoylthreonine-phosphate heterodisulfide + 2 Reduced ferredoxin + 2 H+ (R11931, EC 1.8.7.3). Catalysed by heterodisulfide reductase subunit A2: SUSAZ_01670; heterodisulfide reductase subunit B2: SUSAZ_01655, SUSAZ_01675; heterodisulfide reductase subunit C2: SUSAZ_01660, SUSAZ_01700.
Coenzyme M 7-mercaptoheptanoylthreonine-phosphate heterodisulfide <=> Coenzyme B + Coenzyme M. Coenzyme B + Coenzyme M + 2 Coenzyme F420 + 2 Reduced ferredoxin + 2 H+ <=> Coenzyme M 7-mercaptoheptanoylthreonine-phosphate heterodisulfide + 2 Reduced coenzyme F420 + 2 Oxidized ferredoxin (R11928, EC 1.8.98.4). Catalysed by heterodisulfide reductase subunit A2: SUSAZ_01670; heterodisulfide reductase subunit B2: SUSAZ_01655, SUSAZ_01675; heterodisulfide reductase subunit C2: SUSAZ_01660, SUSAZ_01700.
Coenzyme M 7-mercaptoheptanoylthreonine-phosphate heterodisulfide <=> Coenzyme B + Coenzyme M. Coenzyme B + Coenzyme M + 2 Reduced ferredoxin + 2 H+ <=> Coenzyme M 7-mercaptoheptanoylthreonine-phosphate heterodisulfide + 2 Oxidized ferredoxin + 2 Hydrogen (R11943, EC 1.8.98.5). Catalysed by heterodisulfide reductase subunit A2: SUSAZ_01670; heterodisulfide reductase subunit B2: SUSAZ_01655, SUSAZ_01675; heterodisulfide reductase subunit C2: SUSAZ_01660, SUSAZ_01700.
Coenzyme M 7-mercaptoheptanoylthreonine-phosphate heterodisulfide <=> Coenzyme B + Coenzyme M. Coenzyme B + Coenzyme M + 2 Reduced ferredoxin + 2 CO2 + 2 H+ <=> Coenzyme M 7-mercaptoheptanoylthreonine-phosphate heterodisulfide + 2 Oxidized ferredoxin + 2 Formate (R11944, EC 1.8.98.6). Catalysed by heterodisulfide reductase subunit A2: SUSAZ_01670; heterodisulfide reductase subunit B2: SUSAZ_01655, SUSAZ_01675; heterodisulfide reductase subunit C2: SUSAZ_01660, SUSAZ_01700.
Indoleglycerol phosphate <=> Indole. Indoleglycerol phosphate <=> Indole + D-Glyceraldehyde 3-phosphate (R02340, EC 4.2.1.20). Catalysed by tryptophan synthase alpha chain: trpA; tryptophan synthase beta chain: SUSAZ_06800.
Acetate <=> Acetyl-CoA. ATP + Acetate + CoA <=> AMP + Diphosphate + Acetyl-CoA (R00235, EC 6.2.1.1). Catalysed by acetyl-CoA synthetase: SUSAZ_00120, SUSAZ_01550, SUSAZ_09350, SUSAZ_10480, SUSAZ_10800.
3-Ureidopropionate <=> beta-Alanine. 3-Ureidopropionate + H2O <=> beta-Alanine + CO2 + Ammonia (R00905, EC 3.5.1.6). Catalysed by beta-ureidopropionase / N-carbamoyl-L-amino-acid hydrolase: SUSAZ_09725.
(R)-3-Ureidoisobutyrate <=> (R)-3-Amino-2-methylpropanoate. (R)-3-Ureidoisobutyrate + H2O <=> (R)-3-Amino-2-methylpropanoate + CO2 + Ammonia (R04666, EC 3.5.1.6). Catalysed by beta-ureidopropionase / N-carbamoyl-L-amino-acid hydrolase: SUSAZ_09725.
L-Threonine <=> 2-Oxobutanoate. L-Threonine <=> 2-Oxobutanoate + Ammonia (R00996, EC 4.3.1.19). Catalysed by threonine dehydratase: SUSAZ_03210.
7,8-Dihydroneopterin 3'-triphosphate <=> 6-Pyruvoyltetrahydropterin. 7,8-Dihydroneopterin 3'-triphosphate <=> 6-Pyruvoyltetrahydropterin + Triphosphate (R04286, EC 4.2.3.12). Catalysed by 6-pyruvoyltetrahydropterin/6-carboxytetrahydropterin synthase: SUSAZ_04280.
Ammonia <=> L-Glutamine. ATP + L-Glutamate + Ammonia <=> ADP + Orthophosphate + L-Glutamine (R00253, EC 6.3.1.2). Catalysed by glutamine synthetase: SUSAZ_02520, SUSAZ_07045, SUSAZ_09770.
(2R)-3-Sulfolactate <=> 3-Sulfopyruvate. (2R)-3-Sulfolactate + NAD+ <=> 3-Sulfopyruvate + NADH + H+ (R07136, EC 1.1.1.37). Catalysed by malate dehydrogenase: SUSAZ_01250.
L-Serine <=> Pyruvate. L-Serine <=> Pyruvate + Ammonia (R00220, EC 4.3.1.19). Catalysed by threonine dehydratase: SUSAZ_03210.
1D-myo-Inositol 3-phosphate <=> myo-Inositol. 1D-myo-Inositol 3-phosphate + H2O <=> myo-Inositol + Orthophosphate (R01187, EC 3.1.3.25). Catalysed by myo-inositol-1(or 4)-monophosphatase: SUSAZ_04260.
Sulfate <=> Adenylyl sulfate. ATP + Sulfate <=> Diphosphate + Adenylyl sulfate (R00529, EC 2.7.7.4). Catalysed by sulfate adenylyltransferase: SUSAZ_10120.
3'-Phosphoadenylyl sulfate <=> Sulfite. Thioredoxin + 3'-Phosphoadenylyl sulfate <=> Thioredoxin disulfide + Sulfite + Adenosine 3',5'-bisphosphate (R02021, EC 1.8.4.8). Catalysed by phosphoadenosine phosphosulfate reductase: SUSAZ_10115.
2,5-Dioxopentanoate <=> 2-Oxoglutarate. 2,5-Dioxopentanoate + NADP+ + H2O <=> 2-Oxoglutarate + NADPH + H+ (R00264, EC 1.2.1.26). Catalysed by 2,5-dioxopentanoate dehydrogenase: SUSAZ_08045, SUSAZ_09010.
alpha-Carotene <=> Zeinoxanthin. alpha-Carotene + 2 Reduced ferredoxin + H+ + Oxygen <=> Zeinoxanthin + 2 Oxidized ferredoxin + H2O (R07530, EC 1.14.15.24). Catalysed by beta-carotene 3-hydroxylase: SUSAZ_08240.
Canthaxanthin <=> Phoenicoxanthin. Canthaxanthin + 2 Reduced ferredoxin + H+ + Oxygen <=> Phoenicoxanthin + 2 Oxidized ferredoxin + H2O (R07568, EC 1.14.15.24). Catalysed by beta-carotene 3-hydroxylase: SUSAZ_08240.
Phoenicoxanthin <=> Astaxanthin. Phoenicoxanthin + 2 Reduced ferredoxin + H+ + Oxygen <=> Astaxanthin + 2 Oxidized ferredoxin + H2O (R07572, EC 1.14.15.24). Catalysed by beta-carotene 3-hydroxylase: SUSAZ_08240.
3-Phospho-D-glycerate <=> 3-Phosphonooxypyruvate. 3-Phospho-D-glycerate + NAD+ <=> 3-Phosphonooxypyruvate + NADH + H+ (R01513, EC 1.1.1.95). Catalysed by D-3-phosphoglycerate dehydrogenase / 2-oxoglutarate reductase: SUSAZ_05455, SUSAZ_06545.
4-Aminobutanoate <=> Succinate semialdehyde. 4-Aminobutanoate + 2-Oxoglutarate <=> Succinate semialdehyde + L-Glutamate (R01648, EC 2.6.1.19). Catalysed by 4-aminobutyrate aminotransferase: SUSAZ_04760.
L-Arogenate <=> L-Phenylalanine. L-Arogenate <=> L-Phenylalanine + H2O + CO2 (R00691, EC 4.2.1.51). Catalysed by prephenate dehydratase: SUSAZ_03205.
L-Glutamate 5-semialdehyde <=> L-Glutamate. L-Glutamate 5-semialdehyde + NADP+ + H2O <=> L-Glutamate + NADPH + H+ (R13148, EC 1.2.1.88). Catalysed by 1-pyrroline-5-carboxylate dehydrogenase: SUSAZ_00835.
UDP-glucose <=> UDP-6-sulfoquinovose. UDP-glucose + Sulfite <=> UDP-6-sulfoquinovose + H2O (R05775, EC 3.13.1.1). Catalysed by UDP-sulfoquinovose synthase: SUSAZ_02140.
Sphingosine 1-phosphate <=> Ethanolamine phosphate. Sphingosine 1-phosphate <=> Ethanolamine phosphate + Hexadecenal (R06516, EC 4.1.2.27). Catalysed by sphinganine-1-phosphate aldolase: SUSAZ_04905.
Betaine aldehyde <=> Betaine. Betaine aldehyde + NAD+ + H2O <=> Betaine + NADH + 2 H+ (R02565, EC 1.2.1.8). Catalysed by betaine-aldehyde dehydrogenase: SUSAZ_05125.
Betaine aldehyde <=> Betaine. Betaine aldehyde + NADP+ + H2O <=> Betaine + NADPH + 2 H+ (R02566, EC 1.2.1.8). Catalysed by betaine-aldehyde dehydrogenase: SUSAZ_05125.
Starch <=> D-Glucose 1-phosphate. Starch + Orthophosphate <=> Amylose + D-Glucose 1-phosphate (R02111, EC 2.4.1.1). Catalysed by glycogen phosphorylase: SUSAZ_01485.
Hexadecanoic acid <=> Palmitoyl-CoA. ATP + Hexadecanoic acid + CoA <=> AMP + Palmitoyl-CoA + Diphosphate (R01280, EC 6.2.1.3). Catalysed by long-chain-fatty-acid---CoA ligase: SUSAZ_05305, SUSAZ_05370, SUSAZ_09075, SUSAZ_10140.
Ubiquinone + NADH + H+ => Ubiquinol + NAD+. Ubiquinone + NADH + H+ + 4 H+ <=> Ubiquinol + NAD+ + 4 H+ (R11945, EC 7.1.1.2). Catalysed by NADH-quinone oxidoreductase subunit A: SUSAZ_11050; NADH-quinone oxidoreductase subunit B: SUSAZ_07780; NADH-quinone oxidoreductase subunit C: SUSAZ_11045; NADH-quinone oxidoreductase subunit D: SUSAZ_11040; NADH-quinone oxidoreductase subunit H: SUSAZ_11035; NADH-quinone oxidoreductase subunit I: SUSAZ_11030; NADH-quinone oxidoreductase subunit J: SUSAZ_11025; NADH-quinone oxidoreductase subunit K: SUSAZ_11020; NADH-quinone oxidoreductase subunit N: SUSAZ_11010; NADH-quinone oxidoreductase subunit L/M: SUSAZ_11015.
D-Ribose 5-phosphate <=> 5-Phospho-alpha-D-ribose 1-diphosphate. ATP + D-Ribose 5-phosphate <=> AMP + 5-Phospho-alpha-D-ribose 1-diphosphate (R01049, EC 2.7.6.1). Catalysed by ribose-phosphate pyrophosphokinase: SUSAZ_06120.
(Glc)3 (GlcNAc)2 (Man)9 (PP-Dol)1 + Protein asparagine <=> Dolichyl diphosphate + (Glc)3 (GlcNAc)2 (Man)9 (Asn)1. Protein asparagine + G00008 <=> Dolichyl diphosphate + G00009 (R05976, EC 2.4.99.18). Catalysed by dolichyl-diphosphooligosaccharide---protein glycosyltransferase: SUSAZ_06075.
ADP + Orthophosphate <=> ATP + H2O. ATP + H2O <=> ADP + Orthophosphate (R00086, EC 3.6.1.15). Catalysed by nucleoside-triphosphatase: SUSAZ_00055.
D-Ribose 5-phosphate + D-Glyceraldehyde 3-phosphate + L-Glutamine <=> Pyridoxal phosphate. D-Ribose 5-phosphate + D-Glyceraldehyde 3-phosphate + L-Glutamine <=> Pyridoxal phosphate + L-Glutamate + 3 H2O + Orthophosphate (R10089, EC 4.3.3.6). Catalysed by pyridoxal 5'-phosphate synthase pdxS subunit: SUSAZ_07345; pyridoxal 5'-phosphate synthase pdxT subunit: SUSAZ_07350.
2-Oxoadipate <=> Glutaryl-CoA. 2-Oxoadipate + CoA + NAD+ <=> Glutaryl-CoA + CO2 + NADH + H+ (R01933, EC 1.2.1.-). Catalysed by dihydrolipoyl dehydrogenase: SUSAZ_00690, SUSAZ_01720.
3-Oxostearoyl-[acp] <=> (3R)-3-Hydroxyoctadecanoyl-[acyl-carrier protein]. 3-Oxostearoyl-[acp] + NADPH + H+ <=> (3R)-3-Hydroxyoctadecanoyl-[acyl-carrier protein] + NADP+ (R07763, EC 1.1.1.100). Catalysed by 3-oxoacyl-[acyl-carrier protein] reductase: SUSAZ_00795, fabG, SUSAZ_06250, SUSAZ_09080.
Octanoic acid <=> [Lipoyl-carrier protein E2]-N6-octanoyl-L-lysine. ATP + Octanoic acid + Lipoyl-carrier protein E2 <=> [Lipoyl-carrier protein E2]-N6-octanoyl-L-lysine + AMP + Diphosphate (R12429, EC 6.3.1.20). Catalysed by lipoate---protein ligase: SUSAZ_01555, SUSAZ_01570, SUSAZ_01755, SUSAZ_01785.
Retinol <=> Retinal. Retinol + NAD+ <=> Retinal + NADH + H+ (R02124, EC 1.1.1.1). Catalysed by alcohol dehydrogenase, propanol-preferring: SUSAZ_09320, SUSAZ_10425.
Links beta-Carotene and Zeaxanthin. beta-Carotene + 4 Reduced ferredoxin + 2 H+ + 2 Oxygen <=> Zeaxanthin + 4 Oxidized ferredoxin + 2 H2O (R09747, EC 1.14.15.24). Catalysed by beta-carotene 3-hydroxylase: SUSAZ_08240.
3-Oxopropanoate <=> beta-Alanine. beta-Alanine + 2-Oxoglutarate <=> 3-Oxopropanoate + L-Glutamate (R00908, EC 2.6.1.19, 2.6.1.55). Catalysed by 4-aminobutyrate aminotransferase: SUSAZ_04760; taurine---2-oxoglutarate transaminase: SUSAZ_09750.
Propanoyl-CoA <=> 2-Methylacetoacetyl-CoA. Propanoyl-CoA + Acetyl-CoA <=> CoA + 2-Methylacetoacetyl-CoA (R00927, EC 2.3.1.16). Catalysed by acetyl-CoA acyltransferase: SUSAZ_05200.
2-Chloro-3-oxoadipate <=> 2,5-Dichloro-4-oxohex-2-enedioate. 2,5-Dichloro-4-oxohex-2-enedioate + 2 NADH + 2 H+ <=> 2-Chloro-3-oxoadipate + Hydrochloric acid + 2 NAD+ (R06848, EC 1.3.1.32). Catalysed by maleylacetate reductase: SUSAZ_05060.
2,5-Dichloro-4-oxohex-2-enedioate <=> 2,5-Dichloro-carboxymethylenebut-2-en-4-olide. 2,5-Dichloro-carboxymethylenebut-2-en-4-olide + H2O <=> 2,5-Dichloro-4-oxohex-2-enedioate (R06835, EC 3.1.1.45). Catalysed by carboxymethylenebutenolidase: SUSAZ_08160.
L-Glutamate <=> L-Glutamine. L-Glutamine + H2O <=> L-Glutamate + Ammonia (R00256, EC 3.5.1.2, 6.3.5.5). Catalysed by carbamoyl-phosphate synthase large subunit: SUSAZ_07675; carbamoyl-phosphate synthase small subunit: SUSAZ_07670; phosphoribosylformylglycinamidine synthase subunit PurQ / glutaminase: SUSAZ_07620.
L-Glutamate <=> (S)-1-Pyrroline-5-carboxylate. (S)-1-Pyrroline-5-carboxylate + NAD+ + 2 H2O <=> L-Glutamate + NADH + H+ (R00707, EC 1.2.1.88). Catalysed by 1-pyrroline-5-carboxylate dehydrogenase: SUSAZ_00835.
2-Oxoglutarate <=> L-Glutamate. L-Glutamate + NAD+ + H2O <=> 2-Oxoglutarate + Ammonia + NADH + H+ (R00243, EC 1.4.1.2). Catalysed by glutamate dehydrogenase: SUSAZ_00780.
(4R)-4-Hydroxy-2-oxoglutarate <=> L-erythro-4-Hydroxyglutamate. L-erythro-4-Hydroxyglutamate + 2-Oxoglutarate <=> (4R)-4-Hydroxy-2-oxoglutarate + L-Glutamate (R05052, EC 2.6.1.1). Catalysed by aspartate aminotransferase: SUSAZ_06835.
L-erythro-4-Hydroxyglutamate <=> L-1-Pyrroline-3-hydroxy-5-carboxylate. L-1-Pyrroline-3-hydroxy-5-carboxylate + NAD+ + 2 H2O <=> L-erythro-4-Hydroxyglutamate + NADH + H+ (R04444, EC 1.2.1.88). Catalysed by 1-pyrroline-5-carboxylate dehydrogenase: SUSAZ_00835.
L-erythro-4-Hydroxyglutamate <=> L-1-Pyrroline-3-hydroxy-5-carboxylate. L-1-Pyrroline-3-hydroxy-5-carboxylate + NADP+ + 2 H2O <=> L-erythro-4-Hydroxyglutamate + NADPH + H+ (R04445, EC 1.2.1.88). Catalysed by 1-pyrroline-5-carboxylate dehydrogenase: SUSAZ_00835.
L-erythro-4-Hydroxyglutamate <=> L-4-Hydroxyglutamate semialdehyde. L-erythro-4-Hydroxyglutamate + NADH + H+ <=> L-4-Hydroxyglutamate semialdehyde + NAD+ + H2O (R05051, EC 1.2.1.88). Catalysed by 1-pyrroline-5-carboxylate dehydrogenase: SUSAZ_00835.
Glyoxylate <=> Glycolate. Glycolate + Acceptor <=> Glyoxylate + Reduced acceptor (R00476, EC 1.1.99.14). Catalysed by glycolate dehydrogenase FAD-linked subunit: SUSAZ_01040, SUSAZ_01515.
Acetate <=> Acetyl adenylate. ATP + Acetate <=> Diphosphate + Acetyl adenylate (R00316, EC 6.2.1.1). Catalysed by acetyl-CoA synthetase: SUSAZ_00120, SUSAZ_01550, SUSAZ_09350, SUSAZ_10480, SUSAZ_10800.
Acetyl adenylate <=> Acetyl-CoA. Acetyl adenylate + CoA <=> AMP + Acetyl-CoA (R00236, EC 6.2.1.1). Catalysed by acetyl-CoA synthetase: SUSAZ_00120, SUSAZ_01550, SUSAZ_09350, SUSAZ_10480, SUSAZ_10800.
Acetyl phosphate <=> Acetate. Acetyl phosphate + H2O <=> Acetate + Orthophosphate (R00317, EC 3.6.1.7). Catalysed by acylphosphatase: SUSAZ_06795.
L-Cysteate <=> 3-Sulfopyruvate. L-Cysteate + 2-Oxoglutarate <=> 3-Sulfopyruvate + L-Glutamate (R02433, EC 2.6.1.1). Catalysed by aspartate aminotransferase: SUSAZ_06835.
Pyruvate <=> Mercaptopyruvate. Mercaptopyruvate + Thioredoxin <=> Hydrogen sulfide + Pyruvate + Thioredoxin disulfide (R03105, EC 2.8.1.2). Catalysed by thiosulfate/3-mercaptopyruvate sulfurtransferase: SUSAZ_10095.
3-Sulfinylpyruvate <=> 3-Sulfino-L-alanine. 3-Sulfino-L-alanine + 2-Oxoglutarate <=> 3-Sulfinylpyruvate + L-Glutamate (R02619, EC 2.6.1.1). Catalysed by aspartate aminotransferase: SUSAZ_06835.
Taurine <=> Sulfoacetaldehyde. Taurine + 2-Oxoglutarate <=> Sulfoacetaldehyde + L-Glutamate (R01684, EC 2.6.1.55). Catalysed by taurine---2-oxoglutarate transaminase: SUSAZ_09750.
Mercaptopyruvate <=> L-Cysteine. L-Cysteine + 2-Oxoglutarate <=> Mercaptopyruvate + Glutamate (R00896, EC 2.6.1.1). Catalysed by aspartate aminotransferase: SUSAZ_06835.
Phosphoenolpyruvate <=> Pyruvate. Nucleoside triphosphate + Pyruvate <=> NDP + Phosphoenolpyruvate (R02320, EC 2.7.1.40). Catalysed by pyruvate kinase: SUSAZ_07800.
Oxaloacetate <=> L-Aspartate. L-Aspartate + H2O + Oxygen <=> Oxaloacetate + Ammonia + Hydrogen peroxide (R00357, EC 1.4.3.16). Catalysed by L-aspartate oxidase: SUSAZ_02480.
2-Oxoglutarate <=> Succinyl-CoA. 2-Oxoglutarate + CoA + NAD+ <=> Succinyl-CoA + CO2 + NADH + H+ (R08549, EC 1.2.1.105). Catalysed by dihydrolipoyl dehydrogenase: SUSAZ_00690, SUSAZ_01720.
D-Glutamate <=> D-Glutamine. D-Glutamine + H2O <=> D-Glutamate + Ammonia (R01579, EC 3.5.1.2). Catalysed by phosphoribosylformylglycinamidine synthase subunit PurQ / glutaminase: SUSAZ_07620.
5'-Methylthioadenosine <=> 5'-S-Methyl-5'-thioinosine. 5'-Methylthioadenosine + H2O <=> 5'-S-Methyl-5'-thioinosine + Ammonia (R09660, EC 3.5.4.31). Catalysed by 5-methylthioadenosine/S-adenosylhomocysteine deaminase: SUSAZ_04050.
2-Methylpropanoyl-CoA <=> 2-Methylprop-2-enoyl-CoA. 2-Methylpropanoyl-CoA + Acceptor <=> 2-Methylprop-2-enoyl-CoA + Reduced acceptor (R02661, EC 1.3.8.7). Catalysed by acyl-CoA dehydrogenase: SUSAZ_08120.
2-Methylprop-2-enoyl-CoA <=> (S)-3-Hydroxyisobutyryl-CoA. 2-Methylprop-2-enoyl-CoA + H2O <=> (S)-3-Hydroxyisobutyryl-CoA (R04224, EC 4.2.1.17). Catalysed by enoyl-CoA hydratase: SUSAZ_10740.
(S)-3-Hydroxyisobutyrate <=> (S)-Methylmalonate semialdehyde. (S)-3-Hydroxyisobutyrate + NAD+ <=> (S)-Methylmalonate semialdehyde + NADH + H+ (R05066, EC 1.1.1.31). Catalysed by 3-hydroxyisobutyrate dehydrogenase: SUSAZ_01975.
4-Hydroxyphenylacetate <=> 3,4-Dihydroxyphenylacetate. 4-Hydroxyphenylacetate + Oxygen + NADH + H+ <=> 3,4-Dihydroxyphenylacetate + NAD+ + H2O (R02698, EC 1.14.14.9). Catalysed by 4-hydroxyphenylacetate 3-monooxygenase: SUSAZ_10780.
Itaconate <=> Itaconyl-CoA. ATP + Itaconate + CoA <=> ADP + Orthophosphate + Itaconyl-CoA (R02404, EC 6.2.1.5). Catalysed by succinyl-CoA synthetase alpha subunit: SUSAZ_06045; succinyl-CoA synthetase beta subunit: SUSAZ_06040.
Guanosine 3'-diphosphate 5'-triphosphate <=> Guanosine 3',5'-bis(diphosphate). Guanosine 3'-diphosphate 5'-triphosphate + H2O <=> Guanosine 3',5'-bis(diphosphate) + Orthophosphate (R03409, EC 3.6.1.11, 3.6.1.40). Catalysed by exopolyphosphatase / guanosine-5'-triphosphate,3'-diphosphate pyrophosphatase: SUSAZ_09285.
GDP <=> GTP. GTP + Pyruvate <=> GDP + Phosphoenolpyruvate (R00430, EC 2.7.1.40). Catalysed by pyruvate kinase: SUSAZ_07800.
GTP <=> 3',5'-Cyclic GMP. GTP <=> 3',5'-Cyclic GMP + Diphosphate (R00434, EC 4.6.1.1). Catalysed by adenylate cyclase, class 2: SUSAZ_03235.
3',5'-Cyclic GMP <=> GMP. 3',5'-Cyclic GMP + H2O <=> GMP (R01234, EC 3.1.4.17). Catalysed by 3',5'-cyclic-nucleotide phosphodiesterase: SUSAZ_02445.
dGTP <=> dGMP. dGTP + H2O <=> dGMP + Diphosphate (R01855, EC 3.6.1.-). Catalysed by XTP/dITP diphosphohydrolase: SUSAZ_03860.
Folinic acid <=> 5,10-Methenyltetrahydrofolate. ATP + Folinic acid + H+ <=> ADP + Orthophosphate + 5,10-Methenyltetrahydrofolate (R02301, EC 6.3.3.2). Catalysed by 5-formyltetrahydrofolate cyclo-ligase: SUSAZ_02280.
Methanethiol <=> Hydrogen sulfide. Methanethiol + Oxygen + H2O <=> Hydrogen sulfide + Formaldehyde + Hydrogen peroxide (R01851, EC 1.8.3.4). Catalysed by methanethiol oxidase: SUSAZ_01545.
Thiosulfate <=> Sulfite. Thiosulfate + Cyanide ion <=> Sulfite + Thiocyanate (R01931, EC 2.8.1.1). Catalysed by thiosulfate/3-mercaptopyruvate sulfurtransferase: SUSAZ_10095.
Adenylyl sulfate <=> P1,P4-Bis(5'-adenosyl)tetraphosphate. Adenylyl sulfate + ATP <=> Sulfate + P1,P4-Bis(5'-adenosyl)tetraphosphate (R01618, EC 2.7.7.53). Catalysed by ATP adenylyltransferase: SUSAZ_03215.
P1,P4-Bis(5'-adenosyl)tetraphosphate <=> ADP. ADP + ATP <=> Orthophosphate + P1,P4-Bis(5'-adenosyl)tetraphosphate (R00126, EC 2.7.7.53). Catalysed by ATP adenylyltransferase: SUSAZ_03215.
ATP <=> 3',5'-Cyclic AMP. ATP <=> 3',5'-Cyclic AMP + Diphosphate (R00089, EC 4.6.1.1). Catalysed by adenylate cyclase, class 2: SUSAZ_03235.
3',5'-Cyclic AMP <=> AMP. 3',5'-Cyclic AMP + H2O <=> AMP (R00191, EC 3.1.4.17). Catalysed by 3',5'-cyclic-nucleotide phosphodiesterase: SUSAZ_02445.

This pathway is Metabolic pathways - Sulfolobus acidocaldarius SUSAZ.
KEGG pathway sacs01100
